Drug metabolism in Homo sapiens
Subsystem of MALME_3M (SysBioChalmers/EnzymeConstrained_humanModels), a genome-scale metabolic model of Homo sapiens. It holds 121 reactions and 23 genes.

- H2O + 2-hydroxy-atorvastatin-lactone / ortho-hydroxy-atorvastatin lactone => H+ + 2-hydroxy-atorvastatin-acid / ortho-hydroxy-atorvastatin acid in the cytosol. conversion of 2-hydroxy-atorvastatin-lactone to its acid form in hepatocytes (EC 3.1.1.2), encoded by PON3. PMID 11038166, 14531725, 11950779.
- ATP [cytosol] + H2O [cytosol] + 2-hydroxy-atorvastatin-acid / ortho-hydroxy-atorvastatin acid [cytosol] => ADP [cytosol] + H+ [cytosol] + Pi [cytosol] + 2-hydroxy-atorvastatin-acid / ortho-hydroxy-atorvastatin acid [extracellular]. efflux of 2-hydroxy-atorvastatin-acid into bile, encoded by ABCC2. PMID 17470524, 16258024.
- ATP [cytosol] + H2O [cytosol] + 2-hydroxy-atorvastatin-lactone / ortho-hydroxy-atorvastatin lactone [cytosol] => ADP [cytosol] + H+ [cytosol] + Pi [cytosol] + 2-hydroxy-atorvastatin-lactone / ortho-hydroxy-atorvastatin lactone [extracellular]. efflux of 2-hydroxy-atorvastatin-lactone into bile, encoded by ABCC2. PMID 17470524, 16258024.
- 2-hydroxy-atorvastatin-lactone / ortho-hydroxy-atorvastatin lactone [cytosol] <=> 2-hydroxy-atorvastatin-lactone / ortho-hydroxy-atorvastatin lactone [extracellular]. efflux of 2-hydroxy-atorvastatin-lactone into portal blood, no gene assigned. PMID 14531725, 9804052, 12036392, 18720283.
- 2 CoA + 2 FAD + 2 H2O + 2 NAD+ + 3'-S-hydroxy-pravastatin-CoA => 2 acetyl-CoA + 2 FADH2 + 2 H+ + 2 NADH + O2 + 3'-S-hydroxy-pravastatin-tetranor-CoA in the mitochondria. beta oxidation of 3-S-hydroxy-pravastatin-CoA to tatranor-CoA derivative in hepatocytes, mitochondria (EC 1.3.99.-, 4.2.1.17, 1.1.1.211, 2.3.1.16), encoded by ACADVL or HADHA or HADHB. PMID 1680649.
- ATP [cytosol] + H2O [cytosol] + 3'-S-hydroxy-pravastatin-tetranor [cytosol] => ADP [cytosol] + H+ [cytosol] + Pi [cytosol] + 3'-S-hydroxy-pravastatin-tetranor [extracellular]. efflux of 3-S-hydroxy-pravastatin-tetranor into bile, encoded by ABCC2 or ABCG2. PMID 16714062, 17177112.
- 3'-S-hydroxy-pravastatin-tetranor [cytosol] <=> 3'-S-hydroxy-pravastatin-tetranor [extracellular]. exit of 3-S-hydroxy-pravastatin-tetranor into hepatic vein, no gene assigned. PMID 1680649, 11192473, 9804052, 16714062, 18563955.
- ATP [cytosol] + H2O [cytosol] + 3'-S-hydroxy-pravastatin [cytosol] => ADP [cytosol] + H+ [cytosol] + Pi [cytosol] + 3'-S-hydroxy-pravastatin [extracellular]. efflux of 3-S-hydroxy-pravastatin into bile, encoded by ABCC2 or ABCG2. PMID 16714062, 17177112.
- 3'-S-hydroxy-pravastatin [cytosol] <=> 3'-S-hydroxy-pravastatin [extracellular]. 3-hydroxy pravastatin exit into portal blood, no gene assigned. PMID 11192473.
- ATP [cytosol] + H2O [cytosol] + 3-alpha-iso-pravastatin [cytosol] => ADP [cytosol] + H+ [cytosol] + Pi [cytosol] + 3-alpha-iso-pravastatin [extracellular]. efflux of 3-alpha-iso-pravastatin into bile, encoded by ABCC2 or ABCG2. PMID 16714062, 17177112.
- 3-alpha-iso-pravastatin [cytosol] <=> 3-alpha-iso-pravastatin [extracellular]. 3-alpha-iso-pravastatin exit into portal blood, no gene assigned. PMID 11192473.
- ATP [cytosol] + H2O [cytosol] + 3-keto-5,6,-dihydroxy-pravastatin [cytosol] => ADP [cytosol] + H+ [cytosol] + Pi [cytosol] + 3-keto-5,6,-dihydroxy-pravastatin [extracellular]. efflux of 3-keto-5,6,-dihydroxy-pravastatin into bile, encoded by ABCC2 or ABCG2. PMID 16714062, 17177112.
- 3-keto-5,6,-dihydroxy-pravastatin [cytosol] <=> 3-keto-5,6,-dihydroxy-pravastatin [extracellular]. exit of 3-keto-5,6,-dihydroxy-pravastatin into hepatic vein, no gene assigned. PMID 1680649, 11192473, 9804052, 16714062, 18563955.
- ATP [cytosol] + H2O [cytosol] + 5,6-epoxy-3-alpha-iso-pravastatin [cytosol] => ADP [cytosol] + H+ [cytosol] + Pi [cytosol] + 5,6-epoxy-3-alpha-iso-pravastatin [extracellular]. efflux of 5,6-epoxy-3-alpha-iso-pravastatin into bile, encoded by ABCC2 or ABCG2. PMID 16714062, 17177112.
- 5,6-epoxy-3-alpha-iso-pravastatin [cytosol] <=> 5,6-epoxy-3-alpha-iso-pravastatin [extracellular]. exit of 5,6-epoxy-3-alpha-iso-pravastatin into hepatic vein, no gene assigned. PMID 1680649, 11192473, 9804052, 16714062, 18563955.
- H2O + 6'-beta-carboxy-simvastatin-lactone form => H+ + 6'-beta-carboxy-simvastatin-acid form in the cytosol. conversion of 6-beta-carboxy simvastatin lactone to acid form (EC 3.1.1.2), encoded by PON3. PMID 1976071, 9321523.
- ATP [cytosol] + H2O [cytosol] + 6-epipravastatin [cytosol] => ADP [cytosol] + H+ [cytosol] + Pi [cytosol] + 6-epipravastatin [extracellular]. efflux of 6-epipravastatin into bile, encoded by ABCC2 or ABCG2. PMID 16714062, 17177112.
- 6-epipravastatin [cytosol] <=> 6-epipravastatin [extracellular]. 6-epi-pravastatin exit into portal blood, no gene assigned. PMID 11192473.
- H2O + 6'-beta-hydroxy-methyl-simvastatin-lactone form => H+ + 6'-beta-hydroxy-methyl-simvastatin-acid form in the cytosol. conversion of 6-beta-hydroxy-methyl simvastatin lactone to acid form (EC 3.1.1.2), encoded by PON3. PMID 1976071, 9321523.
- ATP [cytosol] + H2O [cytosol] + 7-hydroxy-3-alpha-iso-pravastatin [cytosol] => ADP [cytosol] + H+ [cytosol] + Pi [cytosol] + 7-hydroxy-3-alpha-iso-pravastatin [extracellular]. efflux of 7-hydroxy-3-alpha-iso-pravastatin into bile, encoded by ABCC2 or ABCG2. PMID 16714062, 17177112.
- 7-hydroxy-3-alpha-iso-pravastatin [cytosol] <=> 7-hydroxy-3-alpha-iso-pravastatin [extracellular]. exit of 7-hydroxy-3-alpha-iso-pravastatin into hepatic vein, no gene assigned. PMID 1680649, 11192473, 9804052, 16714062, 18563955.
- H+ [extracellular] + atorvastatin-acid [extracellular] <=> H+ [cytosol] + atorvastatin-acid [cytosol]. uptake of atorvastatin by enterocytes by MCT1, encoded by SLC16A1. PMID 10751037, 14695265, 9639576.
- ATP + atorvastatin-acid => AMP + PPi + atorvastatin-lactone in the cytosol. lactonization of atorvastatin in hepatocytes, no gene assigned. PMID 11038166, 14531725, 11950779.
- H2O + atorvastatin-lactone => H+ + atorvastatin-acid in the cytosol. conversion of lactone to acid form of atorvastatin in hepatocytes (EC 3.1.1.2), encoded by PON3. PMID 11038166, 14531725, 11950779.
- atorvastatin-acid [cytosol] <=> atorvastatin-acid [endoplasmic reticulum]. ATVACIDitr, no gene assigned.
- H+ + NADPH + O2 + atorvastatin-acid => H2O + NADP+ + 2-hydroxy-atorvastatin-acid / ortho-hydroxy-atorvastatin acid in the endoplasmic reticulum. oxidation of atorvastatin acid to 2-hydroxy-atorvastatin-acid in hepatocytes (EC 1.14.13.-, 1.14.14.1), encoded by CYP3A5. PMID 14531725, 9804052, 12036392, 15998357, 16388406, 18720283.
- UDP-glucuronate + 2-hydroxy-atorvastatin-acid / ortho-hydroxy-atorvastatin acid => UDP + 2-hydroxy-atorvastatin-acyl-glucuronide in the endoplasmic reticulum. glucuronidation of 2-hydroxy-atorvastatin-acid in hepatocytes (EC 2.4.1.17), encoded by UGT1A3. PMID 17470524, 16258024.
- 2-hydroxy-atorvastatin-acyl-glucuronide [endoplasmic reticulum] <=> 2-hydroxy-atorvastatin-acyl-glucuronide [cytosol]. 2HATVACIDGLUCitr, no gene assigned.
- ATP [cytosol] + H2O [cytosol] + 2-hydroxy-atorvastatin-acyl-glucuronide [cytosol] => ADP [cytosol] + H+ [cytosol] + Pi [cytosol] + 2-hydroxy-atorvastatin-acyl-glucuronide [extracellular]. efflux of 2-hydroxy-atorvastatin-acyl-glucuronide into bile, encoded by ABCC2. PMID 17470524, 16258024.
- UDP-glucuronate + atorvastatin-acid => UDP + atorvastatin-acyl-glucuronide / G2 in the endoplasmic reticulum. glucuronidation of atorvastatin to atorvastatin acyl glucuronide (G2) in hepatocytes (EC 2.4.1.17), encoded by UGT2B7. PMID 17470524.
- atorvastatin-acyl-glucuronide / G2 => glucuronate + atorvastatin-lactone in the endoplasmic reticulum. spontaneous conversion of glucuronide (G2) to lactone form of atorvastatin, no gene assigned. PMID 17470524.
- H+ + NADPH + O2 + atorvastatin-lactone => H2O + NADP+ + 2-hydroxy-atorvastatin-lactone / ortho-hydroxy-atorvastatin lactone in the endoplasmic reticulum. oxidation of atorvastatin lactone to 2-hydroxy-atorvastatin-lactone in hepatocytes (EC 1.14.13.-, 1.14.14.1), encoded by CYP3A5. PMID 14531725, 9804052, 12036392, 15998357, 16388406, 18720283.
- UDP-glucuronate + 2-hydroxy-atorvastatin-lactone / ortho-hydroxy-atorvastatin lactone => H+ + UDP + 2-hydroxy-atorvastatin-lactone-glucuronide in the endoplasmic reticulum. glucuronidation of 2-hydroxy-atorvastatin-lactone in hepatocytes (EC 2.4.1.17), encoded by UGT1A3. PMID 17470524, 16258024.
- 2-hydroxy-atorvastatin-lactone-glucuronide [endoplasmic reticulum] <=> 2-hydroxy-atorvastatin-lactone-glucuronide [cytosol]. 2HATVLACGLUCitr, no gene assigned.
- ATP [cytosol] + H2O [cytosol] + 2-hydroxy-atorvastatin-lactone-glucuronide [cytosol] => ADP [cytosol] + H+ [cytosol] + Pi [cytosol] + 2-hydroxy-atorvastatin-lactone-glucuronide [extracellular]. efflux of 2-hydroxy-atorvastatin-lactone-glucuronide into bile, encoded by ABCC2. PMID 17470524, 16258024.
- H+ + NADPH + O2 + atorvastatin-lactone => H2O + NADP+ + 4-hydroxy-atorvastatin-lactone / para-hydroxy-atorvastatin lactone in the endoplasmic reticulum. oxidation of atorvastatin lactone to 4-hydroxy-atorvastatin-lactone in hepatocytes (EC 1.14.13.-, 1.14.14.1), encoded by CYP3A5. PMID 14531725, 9804052, 12036392, 15998357, 16388406, 18720283.
- 4-hydroxy-atorvastatin-lactone / para-hydroxy-atorvastatin lactone [endoplasmic reticulum] <=> 4-hydroxy-atorvastatin-lactone / para-hydroxy-atorvastatin lactone [cytosol]. 4HATVLACitr, no gene assigned.
- H2O + 4-hydroxy-atorvastatin-lactone / para-hydroxy-atorvastatin lactone => H+ + 4-hydroxy-atorvastatin-acid / para-hydroxy-atorvastatin acid in the cytosol. conversion of 4-hydroxy-atorvastatin-lactone to its acid form in hepatocytes (EC 3.1.1.2), encoded by PON3. PMID 11038166, 14531725, 11950779.
- ATP [cytosol] + H2O [cytosol] + 4-hydroxy-atorvastatin-acid / para-hydroxy-atorvastatin acid [cytosol] => ADP [cytosol] + H+ [cytosol] + Pi [cytosol] + 4-hydroxy-atorvastatin-acid / para-hydroxy-atorvastatin acid [extracellular]. efflux of 4-hydroxy-atorvastatin-acid into bile, encoded by ABCC2. PMID 17470524, 16258024.
- ATP [cytosol] + H2O [cytosol] + 4-hydroxy-atorvastatin-lactone / para-hydroxy-atorvastatin lactone [cytosol] => ADP [cytosol] + H+ [cytosol] + Pi [cytosol] + 4-hydroxy-atorvastatin-lactone / para-hydroxy-atorvastatin lactone [extracellular]. efflux of 4-hydroxy-atorvastatin-lactone into bile, encoded by ABCC2. PMID 17470524, 16258024.
- UDP-glucuronate + atorvastatin-lactone => H+ + UDP + atorvastatin-lactone-ether-glucuronide / G3 in the endoplasmic reticulum. glucuronidation of atorvastatin lactone to atorvastain lactone ether glucuronide (G3) in hepatocytes (EC 2.4.1.17), encoded by UGT2B7. PMID 17470524.
- cerivastatin-M1 [cytosol] <=> cerivastatin-M1 [extracellular]. exit of cerivastatin-M1 into hepatic vein, no gene assigned. PMID 10976657.
- ATP [cytosol] + H2O [cytosol] + cerivastatin-M1 [cytosol] => ADP [cytosol] + H+ [cytosol] + Pi [cytosol] + cerivastatin-M1 [extracellular]. efflux of cerivastatin-M1 into bile, encoded by ABCG2.
- ATP [cytosol] + H2O [cytosol] + cerivastatin-M23 [cytosol] => ADP [cytosol] + H+ [cytosol] + Pi [cytosol] + cerivastatin-M23 [extracellular]. efflux of cerivastatin-M23 into bile, encoded by ABCG2.
- cerivastatin-M23 [cytosol] <=> cerivastatin-M23 [extracellular]. exit of cerivastatin-M23 into hepatic vein, no gene assigned. PMID 10976657.
- ATP [cytosol] + H2O [cytosol] + cerivastatin-M24 [cytosol] => ADP [cytosol] + H+ [cytosol] + Pi [cytosol] + cerivastatin-M24 [extracellular]. efflux of cerivastatin-M24 into bile, encoded by ABCG2.
- cerivastatin-M24 [cytosol] <=> cerivastatin-M24 [extracellular]. exit of cerivastatin-M24 into hepatic vein, no gene assigned. PMID 10976657.
- ATP [cytosol] + H2O [cytosol] + desacyl dehydro-pravastatin [cytosol] => ADP [cytosol] + H+ [cytosol] + Pi [cytosol] + desacyl dehydro-pravastatin [extracellular]. efflux of desacyl dehydro-pravastatin into bile, encoded by ABCC2 or ABCG2. PMID 16714062, 17177112.
- desacyl dehydro-pravastatin [cytosol] <=> desacyl dehydro-pravastatin [extracellular]. exit of desacyl dehydro-pravastatin into hepatic vein, no gene assigned. PMID 1680649, 11192473, 9804052, 16714062, 18563955.
- fluvastatin [cytosol] <=> fluvastatin [extracellular]. efflux of fluvastatin from enterocytes into portal blood, no gene assigned. PMID 11368292.
- ibuprofen-R [extracellular] <=> ibuprofen-R [cytosol]. passive diffusion of ibuprofen_R, no gene assigned. PMID 20726987.
- ATP + CoA + ibuprofen-R => AMP + PPi + ibuprofen-CoA-R form in the cytosol. thioesterification of ibuprofen_R in hepatocytes (EC 6.2.1.3), encoded by ACSL1. PMID 10725307, 1859831, 8381432, 18988084.
- ibuprofen-CoA-R form <=> ibuprofen-CoA-S form in the cytosol. chiral conversion of R to S form of iburpofen in hepatocytes (EC 5.1.99.4), encoded by AMACR. PMID 8381432, 19949916.
- H2O + ibuprofen-CoA-S form => CoA + H+ + ibuprofen-S in the cytosol. hydrolysis of ibuprofen-CoA in hepatocytes (EC 3.1.2.2, 3.1.2.27, 3.1.2.-), encoded by ACOT8 or ACOT2 or ACOT11. PMID 9299485.
- ibuprofen-S [cytosol] <=> ibuprofen-S [endoplasmic reticulum]. IBUP Sitr, no gene assigned.
- UDP-glucuronate + ibuprofen-S => UDP + ibuprofen acyl glucuronide in the endoplasmic reticulum. glucuronidation of ibuprofen in hepatocytes (EC 2.4.1.17), encoded by UGT2B7. PMID 21862693, 11154740, 10836148, 20926620.
- lovastatin lactone form [extracellular] <=> lovastatin lactone form [cytosol]. uptake of lovastatin by enterocytes, no gene assigned. PMID 16714062.
- H2O + lovastatin lactone form => H+ + lovastatin-hydroxyacid form in the cytosol. conversion of pro-durg lovastatin to active hydroxyacid form in hepatocytes (EC 3.1.1.2), encoded by PON3. PMID 9929499, 15772423, 1929403.
- lovastatin lactone form [cytosol] <=> lovastatin lactone form [endoplasmic reticulum]. LVSTitr, no gene assigned.
- H+ + NADPH + O2 + lovastatin lactone form => H2O + NADP+ + 3''-hydroxy-lovastatin lactone form in the endoplasmic reticulum. oxidation of lovastatin to 3-hydroxy-lovastatin in hepatocytes (EC 1.14.13.-, 1.14.14.1), encoded by CYP3A5. PMID 1929403, 15998357, 11029845.
- 3''-hydroxy-lovastatin lactone form [endoplasmic reticulum] <=> 3''-hydroxy-lovastatin lactone form [cytosol]. 3HLVSTitr, no gene assigned.
- H2O + 3''-hydroxy-lovastatin lactone form => H+ + 3''-hydroxy-lovastatin acid form in the cytosol. conversion of 3-hydroxy-lovastatin lactone to acid form (EC 3.1.1.2), encoded by PON3. PMID 1929403.
- H+ + NADPH + O2 + lovastatin lactone form => H2O + NADP+ + 6'-beta-hydroxy-lovastatin lactone form in the endoplasmic reticulum. oxidation of lovastatin to 6-beta-hydroxy-lovastatin in hepatocytes (EC 1.14.13.-, 1.14.14.1), encoded by CYP3A5. PMID 1929403, 15998357, 11029845.
- 6'-beta-hydroxy-lovastatin lactone form [endoplasmic reticulum] <=> 6'-beta-hydroxy-lovastatin lactone form [cytosol]. 6HLVSTitr, no gene assigned.
- H2O + 6'-beta-hydroxy-lovastatin lactone form => H+ + 6'-beta-hydroxy-lovastatin-acid form in the cytosol. conversion of lactone form of 6-beta-hydroxy-lovastatin to acid form (EC 3.1.1.2), encoded by PON3. PMID 7905377.
- H+ + NADPH + O2 + lovastatin lactone form => 2 H2O + NADP+ + 6'-exomethylene-lovastatin lactone form in the endoplasmic reticulum. oxidation of lovastatin to 6-exomethylene-lovastatin in hepatocytes (EC 1.14.13.-, 1.14.14.1), encoded by CYP3A5. PMID 1929403, 15998357, 11029845.
- 6'-exomethylene-lovastatin lactone form [endoplasmic reticulum] <=> 6'-exomethylene-lovastatin lactone form [cytosol]. 6MELVSTitr, no gene assigned.
- H2O + 6'-exomethylene-lovastatin lactone form => H+ + 6'-exomethylene-lovastatin-acid form in the cytosol. conversion of lactone form of 6-exomethylene-lovastatin to acid form (EC 3.1.1.2), encoded by PON3. PMID 9929499, 15772423, 1929403.
- ATP [cytosol] + H2O [cytosol] + N-desmethyl-rosuvastatin [cytosol] => ADP [cytosol] + H+ [cytosol] + Pi [cytosol] + N-desmethyl-rosuvastatin [extracellular]. efflux of N-desmethyl-rosuvastatin into bile, encoded by ABCG2.
- ATP [cytosol] + H2O [cytosol] + pitavastatin [cytosol] => ADP [cytosol] + H+ [cytosol] + Pi [cytosol] + pitavastatin [extracellular]. efflux of pitavastatin by BCRP from the enterocytes into lumen, encoded by ABCG2. PMID 23140240.
- pitavastatin [cytosol] <=> pitavastatin [extracellular]. efflux of pitavastatin from enterocytes into portal blood, no gene assigned. PMID 17721009, 17657716, 17086094.
- ATP [cytosol] + H2O [cytosol] + pravastatin [cytosol] => ADP [cytosol] + H+ [cytosol] + Pi [cytosol] + pravastatin [extracellular]. pravastatin efflux into lumen for excretion into feces, encoded by ABCC2 or ABCG2. PMID 17177112.
- pravastatin [cytosol] <=> pravastatin [extracellular]. pravastatin exit into portal blood, no gene assigned. PMID 11192473.
- ATP [cytosol] + H2O [cytosol] + pravastatin glucuronide [cytosol] => ADP [cytosol] + H+ [cytosol] + Pi [cytosol] + pravastatin glucuronide [extracellular]. efflux of pravastatin glucuronide into bile, encoded by ABCC2 or ABCG2. PMID 16714062, 17177112.
- pravastatin glucuronide [cytosol] <=> pravastatin glucuronide [extracellular]. exit of pravastatin glucuronide into hepatic vein, no gene assigned. PMID 1680649, 11192473, 9804052, 16714062, 18563955.
- ATP [cytosol] + H2O [cytosol] + rosuvastatin-5S-lactone [cytosol] => ADP [cytosol] + H+ [cytosol] + Pi [cytosol] + rosuvastatin-5S-lactone [extracellular]. efflux of rosuvastatin-5S-lactone into bile, encoded by ABCG2.
- 2 H2O + rosuvastatin-5S-lactone => 2 H+ + rosuvastatin in the cytosol. conversion of lactone to open acid form of rosuvastatin (EC 3.1.1.81), encoded by PON3. PMID 14693307, 11256847, 22108655, 11950779, 15801541.
- ATP [cytosol] + H2O [cytosol] + rosuvastatin [cytosol] => ADP [cytosol] + H+ [cytosol] + Pi [cytosol] + rosuvastatin [extracellular]. efflux of rosuvastatin by BCRP from the enterocytes into lumen, encoded by ABCG2. PMID 23140240.
- rosuvastatin [cytosol] <=> rosuvastatin [extracellular]. exit of rosuvastatin into hepatic vein, no gene assigned. PMID 11256847, 14693307.
- rosuvastatin [cytosol] <=> rosuvastatin [endoplasmic reticulum]. RSVitr, no gene assigned.
- H+ + NADPH + O2 + 2 SAH + rosuvastatin => H2O2 + NADP+ + 2 SAM + N-desmethyl-rosuvastatin in the endoplasmic reticulum. demethylation of rosuvastatin in hepatocytes (EC 1.14.13.-), encoded by CYP2C9. PMID 14693307, 11256847, 22108655.
- N-desmethyl-rosuvastatin [cytosol] <=> N-desmethyl-rosuvastatin [endoplasmic reticulum]. NDERSVitr, no gene assigned.
- 2 UDP-glucuronate + rosuvastatin => 2 UDP + rosuvastatin-glucuronide in the endoplasmic reticulum. glucuronidation of rosuvastatin in hepatocytes, no gene assigned. PMID 14693307, 11256847, 22108655.
- rosuvastatin-glucuronide => 2 glucuronate + rosuvastatin-5S-lactone in the endoplasmic reticulum. spontaneous conversion to rosuvastatin-5S-lactone in hepatocytes, no gene assigned. PMID 14693307, 11256847, 22108655, 11950779, 15801541.
- rosuvastatin-5S-lactone [cytosol] <=> rosuvastatin-5S-lactone [endoplasmic reticulum]. RSVLACitr, no gene assigned.
- simvastatin lactone form [extracellular] <=> simvastatin lactone form [cytosol]. uptake of simvastatin by enterocytes, no gene assigned. PMID 16714062.
- H2O + simvastatin lactone form => H+ + simvastatin dihydroxy acid form in the cytosol. conversion of simvastatin pro-drug to active form (EC 3.1.1.2), encoded by PON3. PMID 1976071, 9321523, 1971563, 11950779.
- simvastatin lactone form [cytosol] <=> simvastatin lactone form [endoplasmic reticulum]. SMVitr, no gene assigned.
- H+ + NADPH + O2 + simvastatin lactone form => H2O + NADP+ + 6'-beta-hydroxy simvastatin lactone in the endoplasmic reticulum. oxidation of simvastatin to 6-beta-hydroxy simvastatin (EC 1.14.13.-, 1.14.14.1), encoded by CYP2D6. PMID 9321523, 9804052, 1976071, 1971563, 15998357, 9217719, 16388406.
- 6'-beta-hydroxy simvastatin lactone => 3'-hydroxy-simvastatin-lactone form in the endoplasmic reticulum. acid catalyzed rearrangement of 6-beta-hydroxy-simvastatin to 3-hydroxy simvastatin (EC 1.14.13.-, 1.14.14.1), encoded by CYP2D6. PMID 9321523, 9804052, 1976071, 1971563, 15998357, 9217719, 16388406.
- 3'-hydroxy-simvastatin-lactone form [endoplasmic reticulum] <=> 3'-hydroxy-simvastatin-lactone form [cytosol]. 3HSMVitr, no gene assigned.
- H2O + 3'-hydroxy-simvastatin-lactone form => H+ + 3'-hydroxy-simvastatin-acid form in the cytosol. conversion of 3-hydroxy simvastatin lactone to acid form (EC 3.1.1.2), encoded by PON3. PMID 1976071, 9321523.
- 6'-beta-hydroxy simvastatin lactone [endoplasmic reticulum] <=> 6'-beta-hydroxy simvastatin lactone [cytosol]. 6HSMVitr, no gene assigned.
- H2O + 6'-beta-hydroxy simvastatin lactone => H+ + 6'-beta-hydroxy simvastatin acid in the cytosol. conversion of 6-beta-hydroxy simvastatin lactone to acid form (EC 3.1.1.2), encoded by PON3. PMID 1976071, 9321523.
- H+ + NADPH + O2 + simvastatin lactone form => 2 H2O + NADP+ + 6'-exomethylene-simvastatin-lactone form in the endoplasmic reticulum. oxidation of simvastatin to 6-exomethylene lactone form (EC 1.14.13.-, 1.14.14.1), encoded by CYP2D6. PMID 9321523, 9804052, 1976071, 1971563, 15998357, 9217719, 16388406.
- NADPH + 2 O2 + 6'-exomethylene-simvastatin-lactone form => H2O2 + NADP+ + 6'-beta-carboxy-simvastatin-lactone form in the endoplasmic reticulum. oxidation of 6-exomethylene simvastatin to 6-beta-hydroxy carboxy simvastatin lactone form (EC 1.14.13.-, 1.14.14.1), encoded by CYP2D6. PMID 9321523, 9804052, 1976071, 1971563, 15998357, 9217719, 16388406.
- 6'-beta-carboxy-simvastatin-lactone form [cytosol] <=> 6'-beta-carboxy-simvastatin-lactone form [endoplasmic reticulum]. 6CSMVitr, no gene assigned.
- H+ + H2O + NADPH + O2 + 6'-exomethylene-simvastatin-lactone form => H2O2 + NADP+ + 6'-beta-hydroxy-methyl-simvastatin-lactone form in the endoplasmic reticulum. oxidation of 6-exomethylene simvastatin to 6-beta-hydroxy methyl simvastatin (EC 1.14.13.-, 1.14.14.1), encoded by CYP2D6. PMID 9321523, 9804052, 1976071, 1971563, 15998357, 9217719, 16388406.
- 6'-beta-hydroxy-methyl-simvastatin-lactone form [cytosol] <=> 6'-beta-hydroxy-methyl-simvastatin-lactone form [endoplasmic reticulum]. 6HMSMVitr, no gene assigned.
- ATP [cytosol] + H2O [cytosol] + triol metabolite of pravastatin [cytosol] => ADP [cytosol] + H+ [cytosol] + Pi [cytosol] + triol metabolite of pravastatin [extracellular]. efflux of triol metabolite of pravastatin into bile, encoded by ABCC2 or ABCG2. PMID 16714062, 17177112.
- triol metabolite of pravastatin [cytosol] <=> triol metabolite of pravastatin [extracellular]. exit of triol metabolite of pravastatin into hepatic vein, no gene assigned. PMID 1680649, 11192473, 9804052, 16714062, 18563955.
- 3'-S-hydroxy-pravastatin-CoA [mitochondria] <=> 3'-S-hydroxy-pravastatin-CoA [cytosol]. 3HPVSCOAitm, no gene assigned.
- 3'-S-hydroxy-pravastatin-CoA [cytosol] <=> 3'-S-hydroxy-pravastatin-CoA [peroxisome]. 3HPVSCOAitx, no gene assigned.
- 2 CoA + 2 H2O + 2 NAD+ + O2 + 3'-S-hydroxy-pravastatin-CoA => 2 acetyl-CoA + 2 H+ + 2 H2O2 + 2 NADH + 3'-S-hydroxy-pravastatin-tetranor-CoA in the peroxisome. beta oxidation of 3-S-hydroxy-pravastatin-CoA to tetranor-CoA in hepatocytes, peroxisomes (EC 1.3.3.6, 4.2.1.17, 1.1.1.35, 2.3.1.16), encoded by ACAA1 or EHHADH or HSD17B4 or ACOX1. PMID 1680649.
- fluvastatin [cytosol] <=> fluvastatin [peroxisome]. FVSitx, no gene assigned.
- CoA + H2O + NAD+ + fluvastatin => acetyl-CoA + H+ + H2O2 + NADH + deoxy-fluvastatin-dinor in the peroxisome. formation of deoxy-fluvastatin-dinor (EC 1.3.3.6, 4.2.1.17, 1.1.1.35, 2.3.1.16), encoded by ACAA1 or EHHADH or HSD17B4 or ACOX1. PMID 9804052, 8104114.
- ATP + CoA + 3'-S-hydroxy-pravastatin => AMP + PPi + 3'-S-hydroxy-pravastatin-CoA in the cytosol. 3HPVSCOAhc, no gene assigned.
- ATP + CoA + fluvastatin => AMP + PPi + fluvastatin-CoA form in the cytosol. FVSCOAhc, no gene assigned.
- fluvastatin-CoA form [cytosol] <=> fluvastatin-CoA form [peroxisome]. FVSCOAitx, no gene assigned.
- 4 CoA + 4 NAD+ + NADPH + 2 O2 + fluvastatin-CoA form => 4 acetyl-CoA + 4 H+ + 2 H2O + 2 H2O2 + 4 NADH + NADP+ + des-isoproylpropionic-acid-fluvastatin-CoA in the peroxisome. beta oxidation (4 cycles) & CYP oxidation of fluvastatin-CoA to des-isoproylpropionic-acid-fluvastatin-CoA in hepatocytes (EC 1.3.3.6, 4.2.1.17, 1.1.1.35, 2.3.1.16, 1.14.13.-), encoded by ACAA1 or EHHADH or HSD17B4 or ACOX1. PMID 9804052, 8104114.
- ATP [cytosol] + H2O [cytosol] + cerivastatin [cytosol] => ADP [cytosol] + H+ [cytosol] + Pi [cytosol] + cerivastatin [extracellular]. efflux of cerivastatin by P-gp or BCRP from the enterocytes into lumen (EC 3.6.3.44), encoded by ABCG2. PMID 20103563.
- cerivastatin [extracellular] <=> cerivastatin [cytosol]. cerivastatin uptake by enterocytes, no gene assigned. PMID 10976657.
- H2O + cerivastatin-M1-glucuronide => glucuronate + cerivastatin-M1 in the endoplasmic reticulum. beta-glucuronidase of cerivastatin-M1-glucuronide to M1 form (EC 3.2.1.31), encoded by GUSB. PMID 9172950, 11950779, 15801541.
- UDP-glucuronate + cerivastatin-M1 => H+ + UDP + cerivastatin-M1-glucuronide in the endoplasmic reticulum. glucuronidation of cerivastatin-M1 (EC 2.4.1.17), encoded by UGT1A1. PMID 9172950, 11950779, 15801541.
- H2O + cerivastatin-M23-glucuronide => glucuronate + cerivastatin-M23 in the endoplasmic reticulum. beta-glucuronidase of cerivastatin-M23-glucuronide to M23 form (EC 3.2.1.31), encoded by GUSB. PMID 9172950, 11950779, 15801541.
- UDP-glucuronate + cerivastatin-M23 => H+ + UDP + cerivastatin-M23-glucuronide in the endoplasmic reticulum. glucuronidation of cerivastatin-M23 (EC 2.4.1.17), encoded by UGT1A1. PMID 9172950, 11950779, 15801541.
- 2 UDP-glucuronate + pitavastatin => 2 UDP + pitavastatin-glucuronide in the endoplasmic reticulum. glucuronidation of pitavastatin in hepatocytes (EC 2.4.1.17), encoded by UGT2B7. PMID 12519692, 15801541, 11950779.
- pitavastatin-glucuronide => 2 glucuronate + pitavastatin-lactone in the endoplasmic reticulum. spontaneous conversion of glucuronide to lactone form of pitavastatin in hepatocytes, no gene assigned. PMID 12519692, 15801541, 11950779.
- 2 H2O + pitavastatin-lactone => 2 H+ + pitavastatin in the endoplasmic reticulum. hydrolysis of latone to free acid form of pitavastatin in hepatocytes (EC 3.1.1.2), encoded by PON3. PMID 12519692, 15801541, 11950779.
- H2O + simvastatin-acyl-glucuronide => glucuronate + H+ + simvastatin dihydroxy acid form in the endoplasmic reticulum. beta-glucuronidation of simvastatin-acyl-glucuronide to simvastatin dihydroxy acid form (EC 3.2.1.31), encoded by GUSB. PMID 11950779.
- UDP-glucuronate + simvastatin dihydroxy acid form => UDP + simvastatin-acyl-glucuronide in the endoplasmic reticulum. glucuronidation of the open acid form of simvastatin (EC 2.4.1.17), encoded by UGT1A1. PMID 11950779.